One subsystem of KB1 (AGStecher/OMM12-Resource), a genome-scale metabolic model of Enterococcus faecalis: 3 reactions and 1 gene.

1. ATP:pyridoxal 5'-phosphotransferase, EC 2.7.1.35
   ATP + Pyridoxal → H+ + ADP + Pyridoxal phosphate  (cytosol)
   Genes: QQR11035_1

2. ATP:pyridoxine 5'-phosphotransferase, EC 2.7.1.35
   ATP + Pyridoxol → H+ + ADP + Pyridoxine phosphate  (cytosol)
   Genes: QQR11035_1

3. ATP:pyridoxal 5'-phosphotransferase, EC 2.7.1.35
   ATP + PM → H+ + ADP + Pyridoxamine phosphate  (cytosol)
   Genes: QQR11035_1

Subsystem: pyridoxal 5'-phosphate salvage II (plants)